Cardiolipin Biosynthesis CL(i-15:0/a-17:0/i-17:0/i-17:0) (PW578571)

Organism: Bos taurus
Category: Metabolic
Propagated by homology from PW374900

Summary:
Cardiolipin (CL) is an important component of the inner mitochondrial membrane where it constitutes about 20% of the total lipid composition. It is essential for the optimal function of numerous enzymes that are involved in mitochondrial energy metabolism (Wikipedia). Cardiolipin biosynthesis occurs mainly in the mitochondria, but there also exists an alternative synthesis route for CDP-diacylglycerol that takes place in the endoplasmic reticulum. This second route may supplement this pathway. All membrane-localized enzymes are coloured dark green in the image. First, dihydroxyacetone phosphate (or glycerone phosphate) from glycolysis is used by the cytosolic enzyme glycerol-3-phosphate dehydrogenase [NAD(+)] to synthesize sn-glycerol 3-phosphate. Second, the mitochondrial outer membrane enzyme glycerol-3-phosphate acyltransferase esterifies an acyl-group to the sn-1 position of sn-glycerol 3-phosphate to form 1-acyl-sn-glycerol 3-phosphate (lysophosphatidic acid or LPA). Third, the enzyme 1-acyl-sn-glycerol-3-phosphate acyltransferase converts LPA into phosphatidic acid (PA or 1,2-diacyl-sn-glycerol 3-phosphate) by esterifying an acyl-group to the sn-2 position of the glycerol backbone. PA is then transferred to the inner mitochondrial membrane to continue cardiolipin synthesis. Fourth, magnesium-dependent phosphatidate cytidylyltransferase catalyzes the conversion of PA into CDP-diacylglycerol. Fifth, CDP-diacylglycerol--glycerol-3-phosphate 3-phosphatidyltransferase synthesizes phosphatidylglycerophosphate (PGP). Sixth, phosphatidylglycerophosphatase and protein-tyrosine phosphatase dephosphorylates PGP to form phosphatidylglycerol (PG). Last, cardiolipin synthase catalyzes the synthesis of cardiolipin by transferring a phosphatidyl group from a second CDP-diacylglycerol to PG. It requires a divalent metal cation cofactor.

Reactions among these elements:
1. Dihydroxyacetone phosphate + NADH => Glycerol 3-phosphate + NAD; catalyst: Glycerol-3-phosphate dehydrogenase [NAD(+)], cytoplasmic (GPD1)
2. Isopentadecanoyl-CoA + Glycerol 3-phosphate => Coenzyme A + LysoPA(i-15:0/0:0); catalyst: Glycerol-3-phosphate acyltransferase

Proteins:
Glycerol-3-phosphate dehydrogenase [NAD(+)], cytoplasmic (GPD1, Q5EA88); Glycerol-3-phosphate dehydrogenase [NAD(+)], cytoplasmic (GPD1, Q2HJE6); Phosphatidate cytidylyltransferase 2 (CDS2, A0JNC1); CDP-diacylglycerol--glycerol-3-phosphate 3-phosphatidyltransferase, mitochondrial (PGS1, Q2KJ28); Glycerol-3-phosphate acyltransferase; 1-Acyl-sn-glycerol-3-phosphate acyltransferase epsilon; Phosphatidylglycerophosphatase and protein-tyrosine phosphatase 1; Cardiolipin synthase

Genes in the diagram:
GPAM, AGPAT4, PTPMT1, CRLS1

Metabolites:
Anteisoheptadecanoyl-CoA; CDP-DG(i-15:0/a-17:0); CDP-DG(i-17:0/i-17:0); Coenzyme A; Cytidine monophosphate; Cytidine triphosphate; Dihydroxyacetone phosphate; Glycerol 3-phosphate; Hydrogen Ion; Isopentadecanoyl-CoA; LysoPA(i-15:0/0:0); NAD; NADH; PG(16:0/16:0); Phosphate; Pyrophosphate; Water